One subsystem of Pseudomonas_citronellolis_P3B5_SEED_model (roschlec/phdproject), a genome-scale metabolic model of Pseudomonas citronellolis: 6 reactions and 7 genes.
The model file names no subsystems; reactions are grouped by the subsystem or pathway that their identifiers have in BiGG, VMH, KEGG or MetaCyc, so a group may be only a fragment of its pathway.

reaction | equation | compartment | EC | gene rule | PMID
rxn03734 | NADH + O2 + H+ + Dibenzofuran <-> NAD + 2,2',3-Trihydroxybiphenyl | cytosol_0 | 1.14.12.- | fig|53408.12.peg.2874 or fig|53408.12.peg.3900 | -
salicylate NADH oxygen oxidoreductase 1 hydroxylating decarboxylating | NADH + O2 + 2 H+ + SALC -> H2O + NAD + CO2 + Catechol | cytosol_0 | 1.14.13.1 | fig|53408.12.peg.3747 or fig|53408.12.peg.3782 or fig|53408.12.peg.804 or fig|53408.12.peg.4289 | -
Biphenyl-2,3-diol:oxygen 1,2-oxidoreductase (decyclizing) | O2 + 3-Phenylcatechol <-> H+ + 2,6-Dioxo-6-phenylhexa-3-enoate | cytosol_0 | 1.13.11.39 | fig|53408.12.peg.3757 | -
9H carbazole NADH oxygen oxidoreductase 2 3 hydroxylating | NADH + O2 + H+ + Carbazole <-> NAD + 2'-Aminobiphenyl-2,3-diol | cytosol_0 | 1.14.12.22 | fig|53408.12.peg.3900 or fig|53408.12.peg.2874 | -
rxn03739 | NADH + O2 + Dibenzo-p-dioxin <-> NAD + 2,2',3-Trihydroxydiphenylether | cytosol_0 | 1.14.12.- | fig|53408.12.peg.2874 or fig|53408.12.peg.3900 | -
2 3 Dihydroxy 4 chlorobiphenyl oxygen 1 2 oxidoreductase decyclizing | O2 + 2,3-Dihydroxy-4'-chlorobiphenyl <-> H+ + 2-Hydroxy-6-oxo-6-(4'-chlorophenyl)-hexa-2,4-dienoate | cytosol_0 | 1.13.11.39 | fig|53408.12.peg.3757 | -

Genes: fig|53408.12.peg.2874, fig|53408.12.peg.3900, fig|53408.12.peg.3747, fig|53408.12.peg.3782, fig|53408.12.peg.804, fig|53408.12.peg.4289, fig|53408.12.peg.3757

Subsystem: Dioxin degradation